Folate biosynthesis in Natronomonas pharaonis (strain ATCC 35678 / DSM 2160)
Subsystem of Path2Models BMID000000141430, a genome-scale metabolic model of Natronomonas pharaonis (strain ATCC 35678 / DSM 2160). It holds 17 reactions and 15 genes.
The model assigns no subsystems; reactions are grouped by the KEGG pathway of their KEGG reaction, so a group may be only a fragment of its pathway. Arrows are two-way because the pipeline did not curate directions.

1. dihydrofolate:NAD+ oxidoreductase, EC 1.5.1.3
   H(+) + NADH(2-) + folate <=> dihydrofolate(2-) + NAD(+)  (intracellular)
   Genes: NP_RS07225 [NP2922A]

2. 5,6,7,8-tetrahydrofolate:NAD+ oxidoreductase, EC 1.5.1.3
   H(+) + NADH(2-) + dihydrofolate(2-) <=> (6S)-5,6,7,8-tetrahydrofolate + NAD(+)  (intracellular)
   Genes: NP_RS07225 [NP2922A]

3. 5,6,7,8-tetrahydrofolate:NAD+ oxidoreductase, EC 1.5.1.3
   2 H(+) + 2 NADH(2-) + folate <=> (6S)-5,6,7,8-tetrahydrofolate + 2 NAD(+)  (intracellular)
   Genes: NP_RS07225 [NP2922A]

4. 5,6,7,8-tetrahydrofolate:NADP+ oxidoreductase, EC 1.5.1.3
   H(+) + dihydrofolate(2-) + NADPH <=> NADP(+) + (6S)-5,6,7,8-tetrahydrofolate  (intracellular)
   Genes: NP_RS07225 [NP2922A] or MetaCyc_GJX0_1484_MONOMER

5. dihydrofolate:NADP+ oxidoreductase, EC 1.5.1.3
   H(+) + NADPH + folate <=> dihydrofolate(2-) + NADP(+)  (intracellular)
   Genes: NP_RS07225 [NP2922A]

6. 5,6,7,8-tetrahydrofolate:NADP+ oxidoreductase, EC 1.5.1.3
   2 H(+) + 2 NADPH + folate <=> 2 NADP(+) + (6S)-5,6,7,8-tetrahydrofolate  (intracellular)
   Genes: NP_RS07225 [NP2922A]

7. GTP 8,9-lyase (cyclic pyranopterin monophosphate-forming), EC 4.1.99.18
   H2O + GTP <=> diphosphate(3-) + cyclic pyranopterin monophosphate hydrate  (intracellular)
   Genes: moaA [NP2822A] or moaC [NP3746A]

8. R09395
   cyclic pyranopterin monophosphate hydrate + 2 a sulfur acceptor <=> Molybdopterin  (intracellular)
   Genes: NP_RS05610 [NP2274A] or NP_RS06175 [NP2500A] or NP_RS12360 [NP5020A]

9. 2-amino-4-hydroxy-6-hydroxymethyl-7,8-dihydropteridine-diphosphate:4-aminobenzoate 2-amino-4-hydroxydihydropteridine-6-methenyltransferase, EC 2.5.1.15
   2-Amino-4-hydroxy-6-hydroxymethyl-7,8-dihydropteridine diphosphate + 4-aminobenzoate <=> diphosphate(3-) + 7,8-dihydropteroate  (intracellular)
   Genes: folP [NP1478A] or folP [NP3770A] or MetaCyc_GJX0_757_MONOMER or MetaCyc_GJX0_1914_MONOMER

10. 2-amino-4-hydroxy-6-hydroxymethyl-7,8-dihydropteridine:4-aminobenzoate 2-amino-4-hydroxydihydropteridine-6-methenyltransferase, EC 2.5.1.15
   H2O + 7,8-dihydropteroate <=> 4-aminobenzoate + 2-amino-6-(hydroxymethyl)-7,8-dihydropteridin-4-ol  (intracellular)
   Genes: folP [NP1478A] or folP [NP3770A]

11. 2-amino-4-hydroxy-6-(D-erythro-1,2,3-trihydroxypropyl)-7,8-dihydropteridine glycolaldehyde-lyase, EC 4.1.2.25
   7,8-dihydroneopterin <=> glycolaldehyde + 2-amino-6-(hydroxymethyl)-7,8-dihydropteridin-4-ol  (intracellular)

12. ATP:2-amino-4-hydroxy-6-hydroxymethyl-7,8-dihydropteridine 6'-pyrophosphotransferase, EC 2.7.6.3
   H(+) + 2-Amino-4-hydroxy-6-hydroxymethyl-7,8-dihydropteridine diphosphate + AMP <=> ATP + 2-amino-6-(hydroxymethyl)-7,8-dihydropteridin-4-ol  (intracellular)

13. 4-amino-4-deoxychorismate pyruvate-lyase, EC 4.1.3.38
   H(+) + pyruvate + 4-aminobenzoate <=> 4-amino-4-deoxychorismate(1-)  (intracellular)
   Genes: MetaCyc_GJX0_410_MONOMER

14. chorismate:L-glutamine aminotransferase, EC 2.6.1.85
   chorismate(2-) + L-glutamine zwitterion <=> 4-amino-4-deoxychorismate(1-) + L-glutamate  (intracellular)
   Genes: MetaCyc_GJX0_241_MONOMER or MetaCyc_GJX0_993_MONOMER

15. R04621, EC 3.6.1.-
   phosphate + 7,8-dihydroneopterin <=> 7,8-dihydroneopterin 3'-phosphate(2-) + H2O  (intracellular)

16. 2-amino-4-hydroxy-6-(erythro-1,2,3-trihydroxypropyl) dihydropteridine triphosphate lyase, EC 4.2.3.12
   H(+) + triphosphate(4-) + 6-pyruvoyl-5,6,7,8-tetrahydropterin <=> H(+) + 7,8-dihydroneopterin 3'-triphosphate(4-)  (intracellular)
   Genes: NP_RS03350 [NP1342A] or MetaCyc_GJX0_687_MONOMER

17. 7,8-dihydroneopterin 3'-triphosphate acetaldehyde-lyase (6-carboxy-5,6,7,8-tetrahydropterin and triphosphate-forming), EC 4.1.2.50
   H(+) + H2O + 7,8-dihydroneopterin 3'-triphosphate(4-) <=> 2 H(+) + 6-carboxy-5,6,7,8-tetrahydropterin + triphosphate(4-) + acetaldehyde  (intracellular)
   Genes: NP_RS03350 [NP1342A]

Genes: NP_RS07225, MetaCyc_GJX0_1484_MONOMER, folP, MetaCyc_GJX0_757_MONOMER, MetaCyc_GJX0_1914_MONOMER, NP_RS03350, MetaCyc_GJX0_687_MONOMER, moaA, moaC, NP_RS05610, NP_RS06175, NP_RS12360, MetaCyc_GJX0_410_MONOMER, MetaCyc_GJX0_241_MONOMER, MetaCyc_GJX0_993_MONOMER